One subsystem of AGORA2 Stenotrophomonas maltophilia PML168, a genome-scale metabolic model of Stenotrophomonas maltophilia PML168, version 2.01: 4 reactions and 6 genes.

- H2O + selenomethionine <=> 2-Oxobutanoate + Methaneselenol + Ammonium in the cytosol. Cystathionine Gamma-Lyase (EC 4.4.1.1), encoded by 1118235.3.202.peg. KEGG R04770.
- H2O + Se-Adenosylselenohomocysteine => Adenosine + Selenohomocysteine in the cytosol. Se-Adenosylselenohomocysteine Hydrolase (EC 3.3.1.1), encoded by WP_019184279.1 or BN96_RS17840. MetaNetX MNXR4794.
- Selenohomocysteine + L-serine => H2O + Selenocystathionine in the cytosol. Selanocystathionine Beta-Synthase (EC 4.2.1.22), encoded by BN96_RS01030 or WP_019182592.1. MetaNetX MNXR4803.
- Selenophosphate + L-Seryl-tRNA(Sec) => H+ + phosphate + L-Selenocysteinyl-tRNA(Sec) in the cytosol. selenocysteine synthase (EC 2.9.1.1), encoded by WP_019183613.1.

Genes: 1118235.3.202.peg, WP_019184279.1, BN96_RS17840, WP_019183613.1, BN96_RS01030, WP_019182592.1

Subsystem: Selenoamino acid metabolism